gallate degradation III (anaerobic) in an organism or community that the file does not name
Subsystem of 180_genome (pavan-kumar-s/community_modelling), a genome-scale metabolic model of an organism or community that the file does not name. It holds 11 reactions and 14 genes.

- (S)-3-Hydroxybutyryl-CoA ⇌ H2O + Crotonyl-CoA in the cytosol. (S)-3-Hydroxybutanoyl-CoA hydro-lyase (EC 4.2.1.150), encoded by NODE_1_1844415_1843636 or NODE_1_1845233_1844475 or NODE_1_476354_477100. KEGG R03026; MetaNetX MNXR97883.
- (R)-3-Hydroxybutanoyl-CoA ⇌ H2O + Crotonyl-CoA in the cytosol. (3R)-3-Hydroxybutanoyl-CoA hydro-lyase (EC 4.2.1.150), encoded by NODE_1_1844415_1843636 or NODE_1_1845233_1844475 or NODE_1_476354_477100. KEGG R03027; MetaNetX MNXR107898.
- H2O + H+ + Crotonyl-CoA ⇌ 3-Hydroxybutanoyl-CoA in the cytosol. rxn03874 (EC 4.2.1.150), encoded by NODE_1_1844415_1843636 or NODE_1_1845233_1844475 or NODE_1_476354_477100. KEGG R05595; MetaNetX MNXR109706.
- 2 NADH + Crotonyl-CoA + 2 Oxidizedferredoxin → 2 NAD + Butyryl-CoA + 2 Reducedferredoxin in the cytosol. Butyryl-CoA dehydrogenase (Etf complex) (EC 1.3.1.109), encoded by (NODE_1_1839357_1838275 or NODE_1_491027_492007 or NODE_1_163812_164780) and NODE_1_490214_491002 and (NODE_1_489042_490163 or NODE_1_1841396_1840275 or NODE_1_161607_162743).
- Acetate + Butyryl-CoA ⇌ Acetyl-CoA + Butyrate in the cytosol. Butanoyl-CoA:acetate CoA-transferase (EC 2.8.3.1, 2.8.3.8), encoded by NODE_1_483121_484398 or NODE_1_948447_947167. KEGG R01179; MetaNetX MNXR106854.
- Phosphate + Acetyl-CoA ⇌ CoA + Acetylphosphate in the cytosol. acetyl-CoA:phosphate acetyltransferase (EC 2.3.1.8), encoded by NODE_1_1379173_1378187. KEGG R00230; MetaNetX MNXR103319.
- ATP + Acetate ⇌ ADP + Acetylphosphate in the cytosol. ATP:acetate phosphotransferase (EC 2.7.2.15, 2.7.2.1), encoded by NODE_1_1378078_1376882. KEGG R00315; MetaNetX MNXR95269.
- Acetate + Acetoacetyl-CoA ⇌ Acetyl-CoA + Acetoacetate in the cytosol. Acetoacetyl-CoA:acetate CoA-transferase (EC 2.8.3.1, 2.8.3.8), encoded by NODE_1_483121_484398 or NODE_1_948447_947167. KEGG R01359; MetaNetX MNXR95193.
- H+ + Acetyl-CoA + 3-Hydroxy-5-oxohexanoate ⇌ Acetate + 3-Hydroxy-5-oxohexanoyl-CoA in the cytosol. 3-hydroxy-5-oxohexanoyl-CoA:acetate CoA-transferase (EC 2.8.3.1, 2.8.3.8), encoded by NODE_1_483121_484398 or NODE_1_948447_947167. KEGG R07832; MetaNetX MNXR111417.
- Acetate + Acyl-CoA → H+ + Acetyl-CoA + Alkanate in the cytosol. Acyl-CoA:acetate CoA-transferase (EC 2.8.3.1, 2.8.3.8), encoded by NODE_1_483121_484398 or NODE_1_948447_947167. KEGG R00393; MetaNetX MNXR106511.
- Acetyl-CoA + Hexanoate ⇌ Acetate + Hexanoyl-CoA in the cytosol. Acetyl-CoA:hexanoate-CoA transferase (EC 2.8.3.1, 2.8.3.8), encoded by NODE_1_483121_484398 or NODE_1_948447_947167.

Genes: NODE_1_1379173_1378187, NODE_1_1378078_1376882, NODE_1_483121_484398, NODE_1_948447_947167, NODE_1_1844415_1843636, NODE_1_1845233_1844475, NODE_1_476354_477100, NODE_1_1839357_1838275, NODE_1_491027_492007, NODE_1_163812_164780, NODE_1_490214_491002, NODE_1_489042_490163, NODE_1_1841396_1840275, NODE_1_161607_162743